bin_48 (msysbio/microbetag): Cell Envelope Biosynthesis
Organism: an organism or community that the file does not name
47 reactions and 27 genes.
The model file names no subsystems; reactions are grouped by the subsystem or pathway that their identifiers have in BiGG, VMH, KEGG or MetaCyc, so a group may be only a fragment of its pathway.

reaction | equation | compartment | EC | gene rule | PMID
ALAALAr: D-alanine-D-alanine ligase (reversible) | 2 D-Alanine + ATP <-> ADP + D-Alanyl-D-alanine + H+ + Phosphate | cytosol | 6.3.2.4 | SCN18_26_2_15_R4_B_scaffold_278_143430_144395__ | -
UGMDDS: UDP-N-acetylmuramoyl-L-alanyl-D-glutamyl-meso-2,6-diaminopimeloyl-D-alanyl-D-alanine synthetase | D-Alanyl-D-alanine + ATP + UDP-N-acetylmuramoyl-L-alanyl-D-gamma-glutamyl-meso-2,6-diaminopimelate -> ADP + H+ + Phosphate + UDP-N-acetylmuramoyl-L-alanyl-D-glutamyl-meso-2,6-diaminopimeloyl-D-alanyl-D-alanine | cytosol | 6.3.2.10 | SCN18_26_2_15_R4_B_scaffold_278_149366_150670__ | -
PAPPT3: Phospho-N-acetylmuramoyl-pentapeptide-transferase (meso-2,6-diaminopimelate) | Undecaprenyl phosphate + UDP-N-acetylmuramoyl-L-alanyl-D-glutamyl-meso-2,6-diaminopimeloyl-D-alanyl-D-alanine -> Undecaprenyl-diphospho-N-acetylmuramoyl-L-alanyl-D-glutamyl-meso-2,6-diaminopimeloyl-D-alanyl-D-alanine + UMP | cytosol | 2.7.8.13 | SCN18_26_2_15_R4_B_scaffold_278_148276_149376__ | -
UAGPT3: UDP-N-acetylglucosamine-N-acetylmuramyl-(pentapeptide)pyrophosphoryl-undecaprenol N-acetylglucosamine transferase | UDP-N-acetyl-D-glucosamine + Undecaprenyl-diphospho-N-acetylmuramoyl-L-alanyl-D-glutamyl-meso-2,6-diaminopimeloyl-D-alanyl-D-alanine -> H+ + Undecaprenyl-diphospho-N-acetylmuramoyl-(N-acetylglucosamine)-L-ala-D-glu-meso-2,6-diaminopimeloyl-D-ala-D-ala + UDP | cytosol | 2.4.1.227 | SCN18_26_2_15_R4_B_scaffold_14_115517_116680__ or SCN18_26_2_15_R4_B_scaffold_278_145828_146970__ | -
FACOAL100t2pp: Fatty-acid-CoA ligase (decanoate transport via vectoral Co-A coupling) | ATP [cytosol] + Coenzyme A [cytosol] + Decanoate (n-C10:0) [periplasm] + H+ [periplasm] -> AMP [cytosol] + Decanoyl-CoA (n-C10:0CoA) [cytosol] + H+ [cytosol] + Diphosphate [cytosol] | several | - | SCN18_26_2_15_R4_B_scaffold_14_202898_204664__ | -
FACOAE100: Fatty-acid-CoA thioesterase (decanoate) | Decanoyl-CoA (n-C10:0CoA) + H2O -> Coenzyme A + Decanoate (n-C10:0) + H+ | cytosol | 3.1.2.2 | SCN18_26_2_15_R4_B_scaffold_42_201769_202635__ | -
FACOAL120t2pp: Fatty-acid-CoA ligase (dodecanoate transport via vectoral Co-A coupling) | ATP [cytosol] + Coenzyme A [cytosol] + Dodecanoate (n-C12:0) [periplasm] + H+ [periplasm] -> AMP [cytosol] + Dodecanoyl-CoA (n-C12:0CoA) [cytosol] + H+ [cytosol] + Diphosphate [cytosol] | several | - | SCN18_26_2_15_R4_B_scaffold_14_202898_204664__ | -
FACOAE120: Fatty-acid-CoA thioesterase (dodecanoate) | Dodecanoyl-CoA (n-C12:0CoA) + H2O -> Coenzyme A + Dodecanoate (n-C12:0) + H+ | cytosol | 3.1.2.2 | SCN18_26_2_15_R4_B_scaffold_42_201769_202635__ | -
AACPS7: Acyl-[acyl-carrier-protein] synthetase  (n-C12:0) | Acyl carrier protein + ATP + Dodecanoate (n-C12:0) -> AMP + Dodecanoyl-ACP (n-C12:0ACP) + Diphosphate | cytosol | 6.2.1. | SCN18_26_2_15_R4_B_scaffold_14_283386_283625__ or SCN18_26_2_15_R4_B_scaffold_695_37966_39456__ | -
FA120ACPHi: Fatty-acyl-ACP hydrolase | Dodecanoyl-ACP (n-C12:0ACP) + H2O -> Acyl carrier protein + Dodecanoate (n-C12:0) + H+ | cytosol | 3.1.2.21 | SCN18_26_2_15_R4_B_scaffold_116_187223_187816__ | -
AACPS2: Acyl-[acyl-carrier-protein] synthetase  (n-C14:1) | Acyl carrier protein + ATP + Tetradecenoate (n-C14:1) -> AMP + Diphosphate + Cis-tetradec-7-enoyl-[acyl-carrier protein] (n-C14:1) | cytosol | 6.2.1.20 | SCN18_26_2_15_R4_B_scaffold_14_283386_283625__ or SCN18_26_2_15_R4_B_scaffold_695_37966_39456__ | -
FA141ACPHi: Fatty-acyl-ACP hydrolase | H2O + Cis-tetradec-7-enoyl-[acyl-carrier protein] (n-C14:1) -> Acyl carrier protein + H+ + Tetradecenoate (n-C14:1) | cytosol | 3.1.2.14 | SCN18_26_2_15_R4_B_scaffold_116_187223_187816__ | -
AACPS4: Acyl-[acyl-carrier-protein] synthetase  (n-C16:1) | Acyl carrier protein + ATP + Hexadecenoate (n-C16:1) -> AMP + Cis-hexadec-9-enoyl-[acyl-carrier protein] (n-C16:1) + Diphosphate | cytosol | - | SCN18_26_2_15_R4_B_scaffold_14_283386_283625__ or SCN18_26_2_15_R4_B_scaffold_695_37966_39456__ | -
FA161ACPHi: Fatty-acyl-ACP hydrolase | H2O + Cis-hexadec-9-enoyl-[acyl-carrier protein] (n-C16:1) -> Acyl carrier protein + H+ + Hexadecenoate (n-C16:1) | cytosol | 3.1.2.14 | SCN18_26_2_15_R4_B_scaffold_116_187223_187816__ | -
AACPS9: Acyl-[acyl-carrier-protein] synthetase  (n-C8:0) | Acyl carrier protein + ATP + Octanoate (n-C8:0) -> AMP + Octanoyl-ACP (n-C8:0ACP) + Diphosphate | cytosol | 6.2.1. | SCN18_26_2_15_R4_B_scaffold_14_283386_283625__ or SCN18_26_2_15_R4_B_scaffold_695_37966_39456__ | -
FA80ACPHi: Fatty-acyl-ACP hydrolase | H2O + Octanoyl-ACP (n-C8:0ACP) -> Acyl carrier protein + H+ + Octanoate (n-C8:0) | cytosol | 3.1.2.21 | SCN18_26_2_15_R4_B_scaffold_116_187223_187816__ | -
FACOAL140t2pp: Fatty-acid-CoA ligase (tetradecanoate transport via vectoral Co-A coupling) | ATP [cytosol] + Coenzyme A [cytosol] + H+ [periplasm] + Tetradecanoate (n-C14:0) [periplasm] -> AMP [cytosol] + H+ [cytosol] + Diphosphate [cytosol] + Tetradecanoyl-CoA (n-C14:0CoA) [cytosol] | several | - | SCN18_26_2_15_R4_B_scaffold_14_202898_204664__ | -
FACOAE140: Fatty-acid-CoA thioesterase (tetradecanoate) | H2O + Tetradecanoyl-CoA (n-C14:0CoA) -> Coenzyme A + H+ + Tetradecanoate (n-C14:0) | cytosol | 3.1.2.2 | SCN18_26_2_15_R4_B_scaffold_42_201769_202635__ | -
FACOAL141t2pp: Fatty-acid-CoA ligase (tetradecenoate transport via vectoral Co-A coupling) | ATP [cytosol] + Coenzyme A [cytosol] + H+ [periplasm] + Tetradecenoate (n-C14:1) [periplasm] -> AMP [cytosol] + H+ [cytosol] + Diphosphate [cytosol] + Tetradecenoyl-CoA (n-C14:1CoA) [cytosol] | several | - | SCN18_26_2_15_R4_B_scaffold_14_202898_204664__ | -
FACOAE141: Fatty-acid-CoA thioesterase (tetradecenoate) | H2O + Tetradecenoyl-CoA (n-C14:1CoA) -> Coenzyme A + H+ + Tetradecenoate (n-C14:1) | cytosol | - | SCN18_26_2_15_R4_B_scaffold_42_201769_202635__ | -
FACOAL160t2pp: Fatty-acid-CoA ligase (hexadecanoate transport via vectoral Co-A coupling) | ATP [cytosol] + Coenzyme A [cytosol] + H+ [periplasm] + Hexadecanoate (n-C16:0) [periplasm] -> AMP [cytosol] + H+ [cytosol] + Palmitoyl-CoA (n-C16:0CoA) [cytosol] + Diphosphate [cytosol] | several | - | SCN18_26_2_15_R4_B_scaffold_14_202898_204664__ | -
FACOAE160: Fatty-acid-CoA thioesterase (hexadecanoate) | H2O + Palmitoyl-CoA (n-C16:0CoA) -> Coenzyme A + H+ + Hexadecanoate (n-C16:0) | cytosol | 3.1.2.2, 3.1.2.22 | SCN18_26_2_15_R4_B_scaffold_42_201769_202635__ or SCN18_26_2_15_R4_B_scaffold_521_8906_10750__ | -
FACOAL161t2pp: Fatty-acid-CoA ligase (hexadecenoate transport via vectoral Co-A coupling) | ATP [cytosol] + Coenzyme A [cytosol] + H+ [periplasm] + Hexadecenoate (n-C16:1) [periplasm] -> AMP [cytosol] + H+ [cytosol] + Hexadecenoyl-CoA (n-C16:1CoA) [cytosol] + Diphosphate [cytosol] | several | - | SCN18_26_2_15_R4_B_scaffold_14_202898_204664__ | -
FACOAE161: Fatty-acid-CoA thioesterase (hexadecenoate) | H2O + Hexadecenoyl-CoA (n-C16:1CoA) -> Coenzyme A + H+ + Hexadecenoate (n-C16:1) | cytosol | - | SCN18_26_2_15_R4_B_scaffold_42_201769_202635__ | -
FACOAL180t2pp: Fatty-acid-CoA ligase (octadecanoate transport via vectoral Co-A coupling) | ATP [cytosol] + Coenzyme A [cytosol] + H+ [periplasm] + Octadecanoate (n-C18:0) [periplasm] -> AMP [cytosol] + H+ [cytosol] + Diphosphate [cytosol] + Stearoyl-CoA (n-C18:0CoA) [cytosol] | several | - | SCN18_26_2_15_R4_B_scaffold_14_202898_204664__ | -
FACOAE180: Fatty-acid-CoA thioesterase (octadecanoate) | H2O + Stearoyl-CoA (n-C18:0CoA) -> Coenzyme A + H+ + Octadecanoate (n-C18:0) | cytosol | 3.1.2.2 | SCN18_26_2_15_R4_B_scaffold_42_201769_202635__ | -
FACOAL181t2pp: Fatty-acid-CoA ligase (octadecenoate transport via vectoral Co-A coupling) | ATP [cytosol] + Coenzyme A [cytosol] + H+ [periplasm] + Octadecenoate (n-C18:1) [periplasm] -> AMP [cytosol] + H+ [cytosol] + Octadecenoyl-CoA (n-C18:1CoA) [cytosol] + Diphosphate [cytosol] | several | - | SCN18_26_2_15_R4_B_scaffold_14_202898_204664__ | -
FACOAE181: Fatty-acid-CoA thioesterase (octadecenoate) | H2O + Octadecenoyl-CoA (n-C18:1CoA) -> Coenzyme A + H+ + Octadecenoate (n-C18:1) | cytosol | - | SCN18_26_2_15_R4_B_scaffold_42_201769_202635__ | -
FACOAL60t2pp: Fatty-acid-CoA ligase (hexanoate transport via vectoral Co-A coupling) | ATP [cytosol] + Coenzyme A [cytosol] + H+ [periplasm] + Hexanoate (n-C6:0) [periplasm] -> AMP [cytosol] + H+ [cytosol] + Hexanoyl-CoA (n-C6:0CoA) [cytosol] + Diphosphate [cytosol] | several | - | SCN18_26_2_15_R4_B_scaffold_14_202898_204664__ | -
FACOAE60: Fatty-acid-CoA thioesterase (hexanoate) | H2O + Hexanoyl-CoA (n-C6:0CoA) -> Coenzyme A + H+ + Hexanoate (n-C6:0) | cytosol | - | SCN18_26_2_15_R4_B_scaffold_42_201769_202635__ | -
FACOAL80t2pp: Fatty-acid-CoA ligase (octanoate transport via vectoral Co-A coupling) | ATP [cytosol] + Coenzyme A [cytosol] + H+ [periplasm] + Octanoate (n-C8:0) [periplasm] -> AMP [cytosol] + H+ [cytosol] + Octanoyl-CoA (n-C8:0CoA) [cytosol] + Diphosphate [cytosol] | several | - | SCN18_26_2_15_R4_B_scaffold_14_202898_204664__ | -
FACOAE80: Fatty-acid-CoA thioesterase (octanoate) | H2O + Octanoyl-CoA (n-C8:0CoA) -> Coenzyme A + H+ + Octanoate (n-C8:0) | cytosol | - | SCN18_26_2_15_R4_B_scaffold_42_201769_202635__ | -
G1PACT: Glucosamine-1-phosphate N-acetyltransferase | Acetyl-CoA + D-Glucosamine 1-phosphate -> N-Acetyl-D-glucosamine 1-phosphate + Coenzyme A + H+ | cytosol | 2.3.1.157, 2.3.1.4 | SCN18_26_2_15_R4_B_scaffold_681_12265_13638__ | -
UAGDP: UDP-N-acetylglucosamine diphosphorylase | N-Acetyl-D-glucosamine 1-phosphate + H+ + UTP -> Diphosphate + UDP-N-acetyl-D-glucosamine | cytosol | 2.7.7.23 | SCN18_26_2_15_R4_B_scaffold_681_12265_13638__ | -
UAGCVT: UDP-N-acetylglucosamine 1-carboxyvinyltransferase | Phosphoenolpyruvate + UDP-N-acetyl-D-glucosamine -> Phosphate + UDP-N-acetyl-3-O-(1-carboxyvinyl)-D-glucosamine | cytosol | 2.5.1.7 | SCN18_26_2_15_R4_B_scaffold_34_144819_146078__ | -
UAPGR: UDP-N-acetylenolpyruvoylglucosamine reductase | H+ + Nicotinamide adenine dinucleotide phosphate - reduced + UDP-N-acetyl-3-O-(1-carboxyvinyl)-D-glucosamine -> Nicotinamide adenine dinucleotide phosphate + UDP-N-acetylmuramate | cytosol | 1.3.1.98 | SCN18_26_2_15_R4_B_scaffold_14_469254_470282__ | -
UAMAS: UDP-N-acetylmuramoyl-L-alanine synthetase | L-Alanine + ATP + UDP-N-acetylmuramate -> ADP + H+ + Phosphate + UDP-N-acetylmuramoyl-L-alanine | cytosol | 6.3.2.8 | SCN18_26_2_15_R4_B_scaffold_278_144392_145831__ or SCN18_26_2_15_R4_B_scaffold_77_11689_13044__ | -
UAMAGS: UDP-N-acetylmuramoyl-L-alanyl-D-glutamate synthetase | ATP + D-Glutamate + UDP-N-acetylmuramoyl-L-alanine -> ADP + H+ + Phosphate + UDP-N-acetylmuramoyl-L-alanyl-D-glutamate | cytosol | 6.3.2.9 | SCN18_26_2_15_R4_B_scaffold_34_59941_61299__ | -
UAAGDS: UDP-N-acetylmuramoyl-L-alanyl-D-glutamyl-meso-2,6-diaminopimelate synthetase | Meso-2,6-Diaminoheptanedioate + ATP + UDP-N-acetylmuramoyl-L-alanyl-D-glutamate -> ADP + H+ + Phosphate + UDP-N-acetylmuramoyl-L-alanyl-D-gamma-glutamyl-meso-2,6-diaminopimelate | cytosol | 6.3.2.13 | SCN18_26_2_15_R4_B_scaffold_278_150730_152220__ | -
GALUi: UTP-glucose-1-phosphate uridylyltransferase (irreversible) | D-Glucose 1-phosphate + H+ + UTP -> Diphosphate + UDPglucose | cytosol | 2.7.7.64, 2.7.7.9 | SCN18_26_2_15_R4_B_scaffold_14_102664_103539__ | -
GF6PTA: Glutamine-fructose-6-phosphate transaminase | D-Fructose 6-phosphate + L-Glutamine -> D-Glucosamine 6-phosphate + L-Glutamate | cytosol | 2.6.1.16 | SCN18_26_2_15_R4_B_scaffold_114_135085_136914__ or SCN18_26_2_15_R4_B_scaffold_404_52670_53701__ | -
PGAMT: Phosphoglucosamine mutase | D-Glucosamine 1-phosphate <-> D-Glucosamine 6-phosphate | cytosol | 5.4.2.10 | SCN18_26_2_15_R4_B_scaffold_14_23900_25246__ or SCN18_26_2_15_R4_B_scaffold_681_36624_38954__ | -
MI1PP: Myo-inositol 1-phosphatase | H2O + 1D-myo-Inositol 1-phosphate -> Myo-Inositol + Phosphate | cytosol | 3.1.3.25 | SCN18_26_2_15_R4_B_scaffold_34_153531_154334__ | -
UDCPDP: Undecaprenyl-diphosphatase | H2O + Undecaprenyl diphosphate -> H+ + Phosphate + Undecaprenyl phosphate | cytosol | - | SCN18_26_2_15_R4_B_scaffold_116_259750_260544__ or SCN18_26_2_15_R4_B_scaffold_261_47188_47757__ | -
GDPMNH: GDP-mannose mannosyl hydrolase | GDP-D-mannose + H2O -> GDP + H+ + D-Mannose | cytosol | - | - | -
GDPMNP: GDP-mannose phyrophosphatase | GDP-D-mannose + H2O -> GMP + 2 H+ + D-Mannose 1-phosphate | cytosol | 3.6.1.-, 3.6.1.21 | - | -
MAN1PT2: Mannose-1-phosphate guanylyltransferase (GDP) | GDP + H+ + D-Mannose 1-phosphate -> GDP-D-mannose + Phosphate | cytosol | 2.7.7.22 | SCN18_26_2_15_R4_B_scaffold_114_121260_122672__ | -